# Cardiolipin Biosynthesis CL(18:2(9Z,12Z)/16:0/20:5(5Z,8Z,11Z,14Z,17Z)/22:5(7Z,10Z,13Z,16Z,19Z)) (SMP0216975)

Organism: Homo sapiens
Category: Metabolite Pathway / Metabolic

## Description
Cardiolipin (CL) is an important component of the inner mitochondrial membrane where it constitutes about 20% of the total lipid composition. It is essential for the optimal function of numerous enzymes that are involved in mitochondrial energy metabolism (Wikipedia). Cardiolipin biosynthesis occurs mainly in the mitochondria, but there also exists an alternative synthesis route for CDP-diacylglycerol that takes place in the endoplasmic reticulum. This second route may supplement this pathway. All membrane-localized enzymes are coloured dark green in the image. First, dihydroxyacetone phosphate (or glycerone phosphate) from glycolysis is used by the cytosolic enzyme glycerol-3-phosphate dehydrogenase [NAD(+)] to synthesize sn-glycerol 3-phosphate. Second, the mitochondrial outer membrane enzyme glycerol-3-phosphate acyltransferase esterifies an acyl-group to the sn-1 position of sn-glycerol 3-phosphate to form 1-acyl-sn-glycerol 3-phosphate (lysophosphatidic acid or LPA). Third, the enzyme 1-acyl-sn-glycerol-3-phosphate acyltransferase converts LPA into phosphatidic acid (PA or 1,2-diacyl-sn-glycerol 3-phosphate) by esterifying an acyl-group to the sn-2 position of the glycerol backbone. PA is then transferred to the inner mitochondrial membrane to continue cardiolipin synthesis. Fourth, magnesium-dependent phosphatidate cytidylyltransferase catalyzes the conversion of PA into CDP-diacylglycerol. Fifth, CDP-diacylglycerol--glycerol-3-phosphate 3-phosphatidyltransferase synthesizes phosphatidylglycerophosphate (PGP). Sixth, phosphatidylglycerophosphatase and protein-tyrosine phosphatase dephosphorylates PGP to form phosphatidylglycerol (PG). Last, cardiolipin synthase catalyzes the synthesis of cardiolipin by transferring a phosphatidyl group from a second CDP-diacylglycerol to PG. It requires a divalent metal cation cofactor.

## References
PMID 16678169, PMID 21173190, PMID 22409430, PMID 16460752, PMID 24549054, PMID 7772607, PMID 14702039, PMID 17974005